Viral life cycle - HIV-1 - Corynebacterium pseudotuberculosis 31
KEGG pathway cop03250
Organism: Corynebacterium pseudotuberculosis 31 (Prokaryotes > Bacteria > Actinomycetota > Corynebacterium)
Derived from the reference map by orthology, which does not show that the pathway is active here.
Class: Genetic Information Processing > Information processing in viruses

[Genes]
- CP31_00110: peptidylprolyl isomerase [K03767; EC 5.2.1.8]
